A KEGG organism pathway
Organism: Streptococcus agalactiae CNCTC 10/84 (Prokaryotes > Bacteria > Bacilli > Streptococcus)
Projected from a reference pathway through KEGG orthologs, so not all of it need apply to this organism.

Reactions:
L-Glutamate => L-Glutamyl 5-phosphate. ATP + L-Glutamate <=> ADP + L-Glutamyl 5-phosphate (R00239, EC 2.7.2.11). Catalysed by glutamate 5-kinase: proB (W903_0339).
L-Glutamyl 5-phosphate => L-Glutamate 5-semialdehyde. L-Glutamate 5-semialdehyde + Orthophosphate + NADP+ <=> L-Glutamyl 5-phosphate + NADPH + H+ (R03313, EC 1.2.1.41). Catalysed by glutamate-5-semialdehyde dehydrogenase: proA (W903_0340).

The pathway described above: Carbapenem biosynthesis - Streptococcus agalactiae CNCTC 10/84
KEGG pathway sagn00332
Class: Metabolism > Biosynthesis of other secondary metabolites

Carbapenems are broad-spectrum beta-lactam antibiotics, which are often considered as the antibiotics of last resort. A naturally occurring carbapenem, thienamycin, was first discovered in Streptomyces cattleya. This diagram shows how a simple carbapenem, carbapenem-3-carboxylate, is synthesized from malonyl-CoA and pyrroline-5-carboxylate. For structurally complex carbapenems, such as thienamycin, olivanic acid, epi-thienamycin and carbapenems of the OA-6129 group, uncertainty remains about the mechanism and timing for the inversion of the C-5 carbapenam bridgehead, the desaturation of the C-2/C-3 bond and the attachment of the C-2 and C-6 side chains.
